One subsystem of Model Exported from COBRA Toolbox (LucaKristinas/msc-thesis-metabolism-to-ecology), a genome-scale metabolic model of an organism or community that the file does not name: 5 reactions and 3 genes.

- Nicotinamide adenine dinucleotide phosphate + D-Glucose 6-phosphate -> H+ + Nicotinamide adenine dinucleotide phosphate - reduced + 6-phospho-D-glucono-1,5-lactone in the cytosol. glucose 6-phosphate dehydrogenase (EC 1.1.1.49), encoded by I3242_01000.
- Nicotinamide adenine dinucleotide phosphate + H2O + 6-phospho-D-glucono-1,5-lactone -> Nicotinamide adenine dinucleotide phosphate - reduced + CO2 + D-Ribulose 5-phosphate + H+ in the cytosol. Lumped reaction for: GND, PGL, no gene assigned.
- D-Ribulose 5-phosphate <-> D-Xylulose 5-phosphate in the cytosol. ribulose 5-phosphate 3-epimerase (EC 5.1.3.1), encoded by I3242_04460.
- D-Erythrose 4-phosphate + D-Xylulose 5-phosphate <-> Glyceraldehyde 3-phosphate + D-Fructose 6-phosphate in the cytosol. transketolase (EC 2.2.1.1), encoded by I3242_05740.
- alpha-D-Ribose 5-phosphate + D-Xylulose 5-phosphate <-> D-Erythrose 4-phosphate + D-Fructose 6-phosphate in the cytosol. Lumped reaction for: TALA, TKT1, no gene assigned.

Genes: I3242_01000, I3242_04460, I3242_05740

Subsystem: Pentose Phosphate Pathway